# Metabolic pathways - Chryseobacterium rhizoplanae (part 4 of 7)
KEGG pathway crhi01100
Organism: Chryseobacterium rhizoplanae (Prokaryotes > Bacteria > Bacteroidota > Chryseobacterium)
Projected from a reference pathway through KEGG orthologs, so not all of it need apply to this organism.

[Methionine degradation (module M00035, partly present)]
(4) L-Serine + L-Homocysteine <=> L-Cystathionine. Reaction R01290 (KB553_04275, KB553_08510), as in step 1 of module M00338.

[C1-unit interconversion, prokaryotes (module M00140, partly present)]
(1) Tetrahydrofolate <=> 5,10-Methylenetetrahydrofolate. 5,10-Methylenetetrahydrofolate + Glycine + H2O <=> Tetrahydrofolate + L-Serine (R00945, EC 2.1.2.1). Catalysed by glycine hydroxymethyltransferase: KB553_10455.
(2) 5,10-Methylenetetrahydrofolate <=> 5,10-Methenyltetrahydrofolate. 5,10-Methylenetetrahydrofolate + NADP+ <=> 5,10-Methenyltetrahydrofolate + NADPH (R01220, EC 1.5.1.5). Catalysed by methylenetetrahydrofolate dehydrogenase (NADP+) / methenyltetrahydrofolate cyclohydrolase: KB553_14175.
(3) 5,10-Methenyltetrahydrofolate <=> 10-Formyltetrahydrofolate. 5,10-Methenyltetrahydrofolate + H2O <=> 10-Formyltetrahydrofolate + H+ (R01655, EC 3.5.4.9). Catalysed by methylenetetrahydrofolate dehydrogenase (NADP+) / methenyltetrahydrofolate cyclohydrolase: KB553_14175.
(4) 10-Formyltetrahydrofolate <=> Tetrahydrofolate. Reaction R00943. No gene is listed for this step.

[C4-dicarboxylic acid cycle, phosphoenolpyruvate carboxykinase type (module M00170, partly present)]
(1) Phosphoenolpyruvate <=> Oxaloacetate. Orthophosphate + Oxaloacetate <=> H2O + Phosphoenolpyruvate + CO2 (R00345, EC 4.1.1.31). Catalysed by phosphoenolpyruvate carboxylase: KB553_00245.
(2) Oxaloacetate <=> L-Aspartate. L-Aspartate + 2-Oxoglutarate <=> Oxaloacetate + L-Glutamate (R00355, EC 2.6.1.1). Catalysed by aspartate aminotransferase: KB553_02075, KB553_04365, KB553_11175.
(3) L-Aspartate <=> Oxaloacetate. Reaction R00355 (KB553_02075, KB553_04365, KB553_11175), as in step 2 of module M00170.
(4) Oxaloacetate <=> Phosphoenolpyruvate. Reaction R00341 (pckA), as in step 1 of module M00003.

[Assimilatory sulfate reduction, sulfate => H2S (module M00176, partly present)]
(1) Sulfate <=> Adenylyl sulfate. ATP + Sulfate <=> Diphosphate + Adenylyl sulfate (R00529, EC 2.7.7.4). Catalysed by sulfate adenylyltransferase subunit 1: KB553_03925; sulfate adenylyltransferase subunit 2: cysD (KB553_03920).
(2) Adenylyl sulfate <=> 3'-Phosphoadenylyl sulfate. Reaction R00509. No gene is listed for this step.
(3) 3'-Phosphoadenylyl sulfate <=> Sulfite. Thioredoxin + 3'-Phosphoadenylyl sulfate <=> Thioredoxin disulfide + Sulfite + Adenosine 3',5'-bisphosphate (R02021, EC 1.8.4.8). Catalysed by phosphoadenosine phosphosulfate reductase: KB553_03915.
(4) Sulfite <=> Hydrogen sulfide. Hydrogen sulfide + 3 NADP+ + 3 H2O <=> Sulfite + 3 NADPH + 3 H+ (R00858, EC 1.8.1.2). Catalysed by sulfite reductase (NADPH) flavoprotein alpha-component: KB553_03945; sulfite reductase (NADPH) hemoprotein beta-component: KB553_03950.

[Isoleucine biosynthesis, pyruvate => 2-oxobutanoate (module M00535, partly present)]
(1) Pyruvate <=> (R)-2-Methylmalate. Reaction R07399. No gene is listed for this step.
(2) (R)-2-Methylmalate <=> 2-Methylmaleate. (R)-2-Methylmalate <=> 2-Methylmaleate + H2O (R03896, EC 4.2.1.35). Catalysed by 3-isopropylmalate/(R)-2-methylmalate dehydratase large subunit: leuC; 3-isopropylmalate/(R)-2-methylmalate dehydratase small subunit: leuD.
(3) 2-Methylmaleate <=> D-erythro-3-Methylmalate. 2-Methylmaleate + H2O <=> D-erythro-3-Methylmalate (R03898, EC 4.2.1.35). Catalysed by 3-isopropylmalate/(R)-2-methylmalate dehydratase large subunit: leuC; 3-isopropylmalate/(R)-2-methylmalate dehydratase small subunit: leuD.
(4) D-erythro-3-Methylmalate <=> 2-Oxobutanoate. 2-Oxobutanoate + CO2 + NADH + H+ <=> D-erythro-3-Methylmalate + NAD+ (R00994, EC 1.1.1.85). Catalysed by 3-isopropylmalate dehydrogenase: leuB.

[Hydroxyproline degradation, trans-4-hydroxy-L-proline => 2-oxoglutarate (module M00948, partly present)]
(1) Hydroxyproline <=> cis-4-Hydroxy-D-proline (R03296, EC 5.1.1.8). Catalysed by 4-hydroxyproline epimerase: KB553_03875.
(2) cis-4-Hydroxy-D-proline <=> 1-Pyrroline-4-hydroxy-2-carboxylate. Reaction R11428. No gene is listed for this step.
(3) 1-Pyrroline-4-hydroxy-2-carboxylate <=> 2,5-Dioxopentanoate. 1-Pyrroline-4-hydroxy-2-carboxylate + H2O <=> 2,5-Dioxopentanoate + Ammonia (R02280, EC 3.5.4.22). Catalysed by 1-pyrroline-4-hydroxy-2-carboxylate deaminase: KB553_03865.
(4) 2,5-Dioxopentanoate <=> 2-Oxoglutarate. 2,5-Dioxopentanoate + NADP+ + H2O <=> 2-Oxoglutarate + NADPH + H+ (R00264, EC 1.2.1.26, 1.2.1.3). Catalysed by aldehyde dehydrogenase (NAD+): KB553_04760; 2,5-dioxopentanoate dehydrogenase: KB553_03870.

[Thiamine salvage pathway, HMP/HET => TMP (module M00899, partly present)]
(1) 5-(2-Hydroxyethyl)-4-methylthiazole <=> 4-Methyl-5-(2-phosphooxyethyl)thiazole. Reaction R04448. No gene is listed for this step.
(2) New starting compound: 4-Amino-5-hydroxymethyl-2-methylpyrimidine <=> 4-Amino-2-methyl-5-(phosphooxymethyl)pyrimidine. ATP + 4-Amino-5-hydroxymethyl-2-methylpyrimidine <=> ADP + 4-Amino-2-methyl-5-(phosphooxymethyl)pyrimidine (R03471, EC 2.7.1.49). Catalysed by hydroxymethylpyrimidine/phosphomethylpyrimidine kinase: KB553_13990.
(3) 4-Amino-2-methyl-5-(phosphooxymethyl)pyrimidine <=> 4-Amino-5-hydroxymethyl-2-methylpyrimidine diphosphate. Reaction R04509 (KB553_13990), as in step 7 of module M00127.
(4) 4-Amino-5-hydroxymethyl-2-methylpyrimidine diphosphate + 4-Methyl-5-(2-phosphooxyethyl)thiazole <=> Thiamin monophosphate. 4-Amino-5-hydroxymethyl-2-methylpyrimidine diphosphate + 4-Methyl-5-(2-phosphooxyethyl)thiazole <=> Diphosphate + Thiamin monophosphate (R03223, EC 2.5.1.3). Catalysed by thiamine-phosphate pyrophosphorylase: thiE, KB553_13995.

[UDP-MurNAc biosynthesis, anhMurNAc => UDP-MurNAc (module M00996, partly present)]
(1) 1,6-Anhydro-N-acetyl-beta-muramate <=> N-Acetylmuramic acid 6-phosphate. ATP + 1,6-Anhydro-N-acetyl-beta-muramate + H2O <=> ADP + N-Acetylmuramic acid 6-phosphate (R12755, EC 2.7.1.170). Catalysed by anhydro-N-acetylmuramic acid kinase: KB553_07810.
(2) N-Acetylmuramic acid 6-phosphate <=> N-Acetylmuramate. Reaction R11785. No gene is listed for this step.
(3) N-Acetylmuramate <=> N-Acetylmuramic acid alpha-1-phosphate. N-Acetylmuramate + ATP <=> N-Acetylmuramic acid alpha-1-phosphate + ADP (R11024, EC 2.7.1.221). Catalysed by N-acetylmuramate 1-kinase: KB553_17275.
(4) N-Acetylmuramic acid alpha-1-phosphate <=> UDP-N-acetylmuramate. N-Acetylmuramic acid alpha-1-phosphate + UTP <=> UDP-N-acetylmuramate + Diphosphate (R11025, EC 2.7.7.99). Catalysed by N-acetyl-alpha-D-muramate 1-phosphate uridylyltransferase: KB553_17265.

[Serine biosynthesis, glycerate-3P => serine (module M00020, partly present)]
(1) 3-Phospho-D-glycerate <=> 3-Phosphonooxypyruvate. 3-Phospho-D-glycerate + NAD+ <=> 3-Phosphonooxypyruvate + NADH + H+ (R01513, EC 1.1.1.95). Catalysed by D-3-phosphoglycerate dehydrogenase / 2-oxoglutarate reductase: KB553_02030, KB553_13915, KB553_23400.
(2) 3-Phosphonooxypyruvate <=> O-Phospho-L-serine. O-Phospho-L-serine + 2-Oxoglutarate <=> 3-Phosphonooxypyruvate + L-Glutamate (R04173, EC 2.6.1.52). Catalysed by phosphoserine aminotransferase: serC (KB553_02035).
(3) O-Phospho-L-serine <=> L-Serine. Reaction R00582. No gene is listed for this step.

[Polyamine biosynthesis, arginine => agmatine => putrescine => spermidine (module M00133, partly present)]
(1) L-Arginine <=> Agmatine. L-Arginine <=> Agmatine + CO2 (R00566, EC 4.1.1.19). Catalysed by arginine decarboxylase: KB553_10185.
(2) Agmatine <=> Putrescine. Agmatine + H2O <=> Putrescine + Urea (R01157, EC 3.5.3.11). Catalysed by agmatinase: speB (KB553_10175).
(3) New starting compound: S-Adenosyl-L-methionine <=> S-Adenosylmethioninamine. Reaction R00178. No gene is listed for this step.
(4) S-Adenosylmethioninamine + Putrescine <=> Spermidine. Reaction R01920. No gene is listed for this step.

[Propanoyl-CoA metabolism, propanoyl-CoA => succinyl-CoA (module M00741, partly present)]
(1) Propanoyl-CoA <=> (S)-Methylmalonyl-CoA. Reaction R01859. No gene is listed for this step.
(2) (S)-Methylmalonyl-CoA <=> (R)-Methylmalonyl-CoA. (R)-Methylmalonyl-CoA <=> (S)-Methylmalonyl-CoA (R02765, EC 5.1.99.1). Catalysed by methylmalonyl-CoA/ethylmalonyl-CoA epimerase: mce (KB553_19775).
(3) (R)-Methylmalonyl-CoA <=> Succinyl-CoA (R00833, EC 5.4.99.2). Catalysed by methylmalonyl-CoA mutase: KB553_04605, scpA (KB553_14265).

[Glycogen degradation, glycogen => glucose-6P (module M00855, partly present)]
(1) Starch <=> D-Glucose 1-phosphate. Starch + Orthophosphate <=> Amylose + D-Glucose 1-phosphate (R02111, EC 2.4.1.1). Catalysed by glycogen phosphorylase: glgP (KB553_20235); 4-alpha-glucanotransferase: KB553_18595.
(2) D-Glucose 1-phosphate <=> D-Glucose 6-phosphate (R08639, EC 5.4.2.2). Catalysed by phosphoglucomutase: KB553_04375.

[Guanine ribonucleotide degradation, GMP => Urate (module M00959, partly present)]
(1) GMP <=> Guanosine. GMP + H2O <=> Guanosine + Orthophosphate (R01227, EC 3.1.3.5). Catalysed by 5'-nucleotidase: KB553_20160; 5'/3'-nucleotidase: surE.
(2) Guanosine <=> Guanine. Guanosine + Orthophosphate <=> Guanine + alpha-D-Ribose 1-phosphate (R02147, EC 2.4.2.1). Catalysed by purine-nucleoside phosphorylase: KB553_12275; purine-nucleoside phosphorylase: deoD.
(3) Guanine <=> Xanthine. Reaction R01676. No gene is listed for this step.
(4) Xanthine <=> Urate. Reaction R02103 or R02107. No gene is listed for this step.

[UDP-GalNAcA biosynthesis, UDP-GlcNAc => UDP-GalNAcA (module M01036, partly present)]
(1) UDP-N-acetyl-alpha-D-glucosamine <=> UDP-N-acetyl-2-amino-2-deoxy-D-glucuronate. UDP-N-acetyl-alpha-D-glucosamine + 2 NAD+ + H2O <=> UDP-N-acetyl-2-amino-2-deoxy-D-glucuronate + 2 NADH + 2 H+ (R00421, EC 1.1.1.136). Catalysed by UDP-N-acetyl-D-glucosamine/UDP-N-acetyl-D-galactosamine dehydrogenase: KB553_10430.
(2) UDP-N-acetyl-2-amino-2-deoxy-D-glucuronate <=> UDP-N-acetyl-D-galactosaminuronic acid. Reaction R08706. No gene is listed for this step.
(3) From the substrate of step 1: UDP-N-acetyl-alpha-D-glucosamine <=> UDP-N-acetyl-D-galactosamine. Reaction R00418. No gene is listed for this step.
(4) UDP-N-acetyl-D-galactosamine <=> UDP-N-acetyl-D-galactosaminuronic acid. UDP-N-acetyl-D-galactosamine + 2 NAD+ + H2O <=> UDP-N-acetyl-D-galactosaminuronic acid + 2 NADH + 2 H+ (R06894, EC 1.1.1.-). Catalysed by UDP-N-acetyl-D-glucosamine/UDP-N-acetyl-D-galactosamine dehydrogenase: KB553_10430.

[Zeaxanthin biosynthesis, lycopene => beta-carotene => zeaxanthin (module M01045, partly present)]
(1) Lycopene <=> gamma-Carotene. Reaction R05341. No gene is listed for this step.
(2) gamma-Carotene <=> beta-Carotene. Reaction R03824. No gene is listed for this step.
(3) beta-Carotene => beta-Cryptoxanthin. beta-Carotene + 2 Reduced ferredoxin + H+ + Oxygen <=> beta-Cryptoxanthin + 2 Oxidized ferredoxin + H2O (R07558, EC 1.14.15.24). Catalysed by beta-carotene 3-hydroxylase: KB553_05570.
(4) beta-Cryptoxanthin => Zeaxanthin. beta-Cryptoxanthin + 2 Reduced ferredoxin + H+ + Oxygen <=> Zeaxanthin + 2 Oxidized ferredoxin + H2O (R07559, EC 1.14.15.24). Catalysed by beta-carotene 3-hydroxylase: KB553_05570.

[Further reactions]
  (S)-3-Hydroxyhexadecanoyl-CoA <=> 3-Oxopalmitoyl-CoA. (S)-3-Hydroxyhexadecanoyl-CoA + NAD+ <=> 3-Oxopalmitoyl-CoA + NADH + H+ (R04737, EC 1.1.1.35). Catalysed by 3-hydroxyacyl-CoA dehydrogenase: KB553_08260; 3-hydroxyacyl-CoA dehydrogenase: KB553_02870.
  3-Oxopalmitoyl-CoA <=> Tetradecanoyl-CoA + Acetyl-CoA. Tetradecanoyl-CoA + Acetyl-CoA <=> CoA + 3-Oxopalmitoyl-CoA (R03991, EC 2.3.1.16). Catalysed by acetyl-CoA acyltransferase: KB553_02860.
  (S)-3-Hydroxytetradecanoyl-CoA <=> 3-Oxotetradecanoyl-CoA. (S)-3-Hydroxytetradecanoyl-CoA + NAD+ <=> 3-Oxotetradecanoyl-CoA + NADH (R04739, EC 1.1.1.35). Catalysed by 3-hydroxyacyl-CoA dehydrogenase: KB553_08260; 3-hydroxyacyl-CoA dehydrogenase: KB553_02870.
  3-Oxotetradecanoyl-CoA <=> Lauroyl-CoA + Acetyl-CoA. Lauroyl-CoA + Acetyl-CoA <=> CoA + 3-Oxotetradecanoyl-CoA (R03858, EC 2.3.1.16). Catalysed by acetyl-CoA acyltransferase: KB553_02860.
  (S)-3-Hydroxydodecanoyl-CoA <=> 3-Oxododecanoyl-CoA. (S)-3-Hydroxydodecanoyl-CoA + NAD+ <=> 3-Oxododecanoyl-CoA + NADH + H+ (R04741, EC 1.1.1.35). Catalysed by 3-hydroxyacyl-CoA dehydrogenase: KB553_08260; 3-hydroxyacyl-CoA dehydrogenase: KB553_02870.
  3-Oxododecanoyl-CoA <=> Decanoyl-CoA + Acetyl-CoA. Decanoyl-CoA + Acetyl-CoA <=> CoA + 3-Oxododecanoyl-CoA (R04742, EC 2.3.1.16). Catalysed by acetyl-CoA acyltransferase: KB553_02860.
  (S)-Hydroxydecanoyl-CoA <=> 3-Oxodecanoyl-CoA. (S)-Hydroxydecanoyl-CoA + NAD+ <=> 3-Oxodecanoyl-CoA + NADH + H+ (R04743, EC 1.1.1.35). Catalysed by 3-hydroxyacyl-CoA dehydrogenase: KB553_08260; 3-hydroxyacyl-CoA dehydrogenase: KB553_02870.
  3-Oxodecanoyl-CoA <=> Octanoyl-CoA + Acetyl-CoA. Octanoyl-CoA + Acetyl-CoA <=> CoA + 3-Oxodecanoyl-CoA (R03778, EC 2.3.1.16). Catalysed by acetyl-CoA acyltransferase: KB553_02860.
  (S)-3-Hydroxyoctanoyl-CoA <=> 3-Oxooctanoyl-CoA. (S)-3-Hydroxyoctanoyl-CoA + NAD+ <=> 3-Oxooctanoyl-CoA + NADH + H+ (R04745, EC 1.1.1.35). Catalysed by 3-hydroxyacyl-CoA dehydrogenase: KB553_08260; 3-hydroxyacyl-CoA dehydrogenase: KB553_02870.
  3-Oxooctanoyl-CoA <=> Hexanoyl-CoA + Acetyl-CoA. Hexanoyl-CoA + Acetyl-CoA <=> CoA + 3-Oxooctanoyl-CoA (R04747, EC 2.3.1.16). Catalysed by acetyl-CoA acyltransferase: KB553_02860.
  (S)-Hydroxyhexanoyl-CoA <=> 3-Oxohexanoyl-CoA. (S)-Hydroxyhexanoyl-CoA + NAD+ <=> 3-Oxohexanoyl-CoA + NADH + H+ (R04748, EC 1.1.1.35). Catalysed by 3-hydroxyacyl-CoA dehydrogenase: KB553_08260; 3-hydroxyacyl-CoA dehydrogenase: KB553_02870.
  3-Oxohexanoyl-CoA <=> Butanoyl-CoA + Acetyl-CoA. Acetyl-CoA + Butanoyl-CoA <=> CoA + 3-Oxohexanoyl-CoA (R01177, EC 2.3.1.16, 2.3.1.9). Catalysed by acetyl-CoA C-acetyltransferase: KB553_02455, KB553_04540, KB553_16990; acetyl-CoA acyltransferase: KB553_02860.
  Crotonoyl-CoA <=> (S)-3-Hydroxybutanoyl-CoA. (S)-3-Hydroxybutanoyl-CoA <=> Crotonoyl-CoA + H2O (R03026, EC 4.2.1.150). Catalysed by short-chain-enoyl-CoA hydratase: KB553_13880.
  (S)-3-Hydroxybutanoyl-CoA <=> Acetoacetyl-CoA. (S)-3-Hydroxybutanoyl-CoA + NAD+ <=> Acetoacetyl-CoA + NADH + H+ (R01975, EC 1.1.1.35). Catalysed by 3-hydroxyacyl-CoA dehydrogenase: KB553_08260; 3-hydroxyacyl-CoA dehydrogenase: KB553_02870.
  3-Oxo-OPC8-CoA <=> OPC6-CoA. OPC6-CoA + Acetyl-CoA <=> CoA + 3-Oxo-OPC8-CoA (R07891, EC 2.3.1.16). Catalysed by acetyl-CoA acyltransferase: KB553_02860.
  3-Oxo-OPC6-CoA <=> OPC4-CoA. OPC4-CoA + Acetyl-CoA <=> CoA + 3-Oxo-OPC6-CoA (R07895, EC 2.3.1.16). Catalysed by acetyl-CoA acyltransferase: KB553_02860.
  3-Oxo-OPC4-CoA <=> (+)-7-Isojasmonic acid CoA. (+)-7-Isojasmonic acid CoA + Acetyl-CoA <=> CoA + 3-Oxo-OPC4-CoA (R07899, EC 2.3.1.16). Catalysed by acetyl-CoA acyltransferase: KB553_02860.
  (2S)-Ethylmalonyl-CoA <=> (2R)-Ethylmalonyl-CoA (R09979, EC 5.1.99.1). Catalysed by methylmalonyl-CoA/ethylmalonyl-CoA epimerase: mce.
  2-Oxoglutarate <=> L-Glutamate. L-Glutamate + NADP+ + H2O <=> 2-Oxoglutarate + Ammonia + NADPH + H+ (R00248, EC 1.4.1.13, 1.4.1.4). Catalysed by glutamate dehydrogenase (NADP+): gdhA (KB553_16570); glutamate synthase (NADPH) large chain: gltB (KB553_23220); glutamate synthase (NADPH) small chain: KB553_23225.
  D-Erythrose 4-phosphate + Glycerone phosphate <=> Sedoheptulose 1,7-bisphosphate. Sedoheptulose 1,7-bisphosphate <=> Glycerone phosphate + D-Erythrose 4-phosphate (R01829, EC 4.1.2.13). Catalysed by fructose-bisphosphate aldolase, class II: fbaA.
  5'-Methylthioadenosine <=> 5-Methylthio-D-ribose. 5'-Methylthioadenosine + H2O <=> Adenine + 5-Methylthio-D-ribose (R01401, EC 3.2.2.9). Catalysed by adenosylhomocysteine nucleosidase: KB553_03690.
  5-Oxopentanoate <=> Glutarate. 5-Oxopentanoate + NAD+ + H2O <=> Glutarate + NADH + H+ (R02401, EC 1.2.1.20). Catalysed by succinate-semialdehyde dehydrogenase / glutarate-semialdehyde dehydrogenase: KB553_12685.
  Glutaryl-CoA <=> Crotonoyl-CoA. Glutaryl-CoA + Electron-transferring flavoprotein <=> Crotonoyl-CoA + Reduced electron-transferring flavoprotein + CO2 (R02488, EC 1.3.8.6). Catalysed by glutaryl-CoA dehydrogenase: KB553_02110, KB553_14140.
  L-2-Aminoadipate 6-semialdehyde <=> L-2-Aminoadipate (R13037). Catalysed by L-aminoadipate-semialdehyde dehydrogenase: KB553_03005.
  Hydroxypyruvate <=> D-Glycerate. D-Glycerate + NAD+ <=> Hydroxypyruvate + NADH + H+ (R01388, EC 1.1.1.26). Catalysed by glyoxylate reductase: KB553_05995.
  2-Phosphoglycolate <=> Glycolate. 2-Phosphoglycolate + H2O <=> Glycolate + Orthophosphate (R01334, EC 3.1.3.18). Catalysed by phosphoglycolate phosphatase: KB553_05440.
  Uridine <=> alpha-D-Ribose 1-phosphate. Uridine + Orthophosphate <=> Uracil + alpha-D-Ribose 1-phosphate (R01876, EC 2.4.2.3). Catalysed by uridine phosphorylase: KB553_02190.
  2-Methoxy-6-all-trans-polyprenyl-1,4-benzoquinol <=> 5-Methoxy-2-methyl-3-(all-trans-polyprenyl)benzene-1,4-diol. S-Adenosyl-L-methionine + 2-Methoxy-6-all-trans-polyprenyl-1,4-benzoquinol <=> S-Adenosyl-L-homocysteine + 5-Methoxy-2-methyl-3-(all-trans-polyprenyl)benzene-1,4-diol (R09737, EC 2.1.1.201). Catalysed by demethylmenaquinone methyltransferase / 2-methoxy-6-polyprenyl-1,4-benzoquinol methylase: ubiE.
  D-Xylulose <=> D-Xylulose 5-phosphate. ATP + D-Xylulose <=> ADP + D-Xylulose 5-phosphate (R01639, EC 2.7.1.17). Catalysed by xylulokinase: KB553_00665.
  Cob(II)yrinate a,c diamide <=> Adenosyl cobyrinate a,c diamide. 2 ATP + 2 Cob(II)yrinate a,c diamide + [Reduced NADPH---hemoprotein reductase] <=> 2 Triphosphate + 2 Adenosyl cobyrinate a,c diamide + [Oxidized NADPH---hemoprotein reductase] (R12184, EC 2.5.1.17). Catalysed by cob(I)alamin adenosyltransferase: KB553_10200.
  Dimethylbenzimidazole <=> N1-(5-Phospho-alpha-D-ribosyl)-5,6-dimethylbenzimidazole. Nicotinate D-ribonucleotide + Dimethylbenzimidazole <=> Nicotinate + N1-(5-Phospho-alpha-D-ribosyl)-5,6-dimethylbenzimidazole + H+ (R04148, EC 2.4.2.21). Catalysed by nicotinate-nucleotide--dimethylbenzimidazole phosphoribosyltransferase: cobT (KB553_22225).
  N1-(5-Phospho-alpha-D-ribosyl)-5,6-dimethylbenzimidazole <=> alpha-Ribazole. N1-(5-Phospho-alpha-D-ribosyl)-5,6-dimethylbenzimidazole + H2O <=> alpha-Ribazole + Orthophosphate (R04594, EC 3.1.3.73). Catalysed by alpha-ribazole phosphatase: KB553_22235.
  Adenosine-GDP-cobinamide + alpha-Ribazole <=> Cobamide coenzyme. Cobamide coenzyme + GMP <=> Adenosine-GDP-cobinamide + alpha-Ribazole (R05223, EC 2.7.8.26). Catalysed by adenosylcobinamide-GDP ribazoletransferase: KB553_22230.
  2-Hydroxy-6-ketononatrienedioate <=> 2-Hydroxy-2,4-pentadienoate. 2-Hydroxy-6-ketononatrienedioate + H2O <=> 2-Hydroxy-2,4-pentadienoate + Fumarate (R06789, EC 3.7.1.14). Catalysed by 2-hydroxy-6-oxonona-2,4-dienedioate hydrolase: KB553_14890.
  3,4-Dihydroxy-L-phenylalanine <=> 4,5-seco-Dopa. 3,4-Dihydroxy-L-phenylalanine + Oxygen <=> 4,5-seco-Dopa (R08836, EC 1.13.11.-). Catalysed by 4,5-DOPA dioxygenase extradiol: ygiD (KB553_19345).
  Coproporphyrin III <=> Fe-coproporphyrin III. Fe-coproporphyrin III + 2 H+ <=> Coproporphyrin III + Fe2+ (R11329, EC 4.99.1.9). Catalysed by protoporphyrin/coproporphyrin ferrochelatase: hemH.
  L-Leucine <=> 4-Methyl-2-oxopentanoate. L-Leucine + 2-Oxoglutarate <=> 4-Methyl-2-oxopentanoate + L-Glutamate (R01090, EC 2.6.1.42). Catalysed by branched-chain amino acid aminotransferase: KB553_01980, ilvE.
  4-Methyl-2-oxopentanoate + Thiamin diphosphate <=> 3-Methyl-1-hydroxybutyl-ThPP + CO2 (R07601, EC 1.2.4.4). Catalysed by 2-oxoisovalerate dehydrogenase E1 component: KB553_22675.
  3-Methyl-1-hydroxybutyl-ThPP + Enzyme N6-(lipoyl)lysine <=> [Dihydrolipoyllysine-residue (2-methylpropanoyl)transferase] S-(3-methylbutanoyl)dihydrolipoyllysine + Thiamin diphosphate (R07602, EC 1.2.4.4). Catalysed by 2-oxoisovalerate dehydrogenase E1 component: KB553_22675.
  3-Methylcrotonyl-CoA <=> 3-Methylglutaconyl-CoA. ATP + 3-Methylcrotonyl-CoA + HCO3- <=> ADP + Orthophosphate + 3-Methylglutaconyl-CoA (R04138, EC 6.4.1.4). Catalysed by 3-methylcrotonyl-CoA carboxylase beta subunit: KB553_19300.
  (S)-3-Hydroxy-3-methylglutaryl-CoA <=> Acetoacetate. (S)-3-Hydroxy-3-methylglutaryl-CoA <=> Acetyl-CoA + Acetoacetate (R01360, EC 4.1.3.4). Catalysed by hydroxymethylglutaryl-CoA lyase: KB553_16195.
  L-Galactose <=> L-Galactono-1,4-lactone. L-Galactose + NAD+ <=> L-Galactono-1,4-lactone + NADH + H+ (R07675, EC 1.1.1.122). Catalysed by D-threo-aldose 1-dehydrogenase: KB553_03805.
  Coenzyme M 7-mercaptoheptanoylthreonine-phosphate heterodisulfide <=> Coenzyme B + Coenzyme M. Coenzyme M 7-mercaptoheptanoylthreonine-phosphate heterodisulfide + Dihydromethanophenazine <=> Coenzyme B + Coenzyme M + Methanophenazine (R04540, EC 1.8.98.1). Catalysed by heterodisulfide reductase subunit D: KB553_14100.
  Anthraniloyl-CoA <=> 2-Methylquinolin-4-ol. Anthraniloyl-CoA + 2 Malonyl-CoA <=> 2-Methylquinolin-4-ol + 3 CO2 + 3 CoA (R12049, EC 2.3.1.-). Catalysed by acyl carrier protein: KB553_07445, KB553_12660, KB553_13700, KB553_13760, KB553_17455.
  Indoleglycerol phosphate <=> Indole. Indoleglycerol phosphate <=> Indole + D-Glyceraldehyde 3-phosphate (R02340, EC 4.2.1.20). Catalysed by tryptophan synthase alpha chain: trpA; tryptophan synthase beta chain: trpB.
  Nitric oxide <=> Nitrous oxide. 2 Nitric oxide + 2 Ferrocytochrome c + 2 H+ <=> Nitrous oxide + 2 Ferricytochrome c + H2O (R00294, EC 1.7.2.5). Catalysed by nitric oxide reductase subunit B: KB553_01160.
  Acetate <=> Acetyl-CoA. ATP + Acetate + CoA <=> AMP + Diphosphate + Acetyl-CoA (R00235, EC 6.2.1.1). Catalysed by acetyl-CoA synthetase: acs (KB553_00410).
  L-Gulonate <=> L-Gulono-1,4-lactone. L-Gulono-1,4-lactone + H2O <=> L-Gulonate (R02933, EC 3.1.1.17). Catalysed by gluconolactonase: KB553_22855.
  5,10-Methylenetetrahydrofolate <=> 5-Methyltetrahydrofolate. 5-Methyltetrahydrofolate + NAD+ <=> 5,10-Methylenetetrahydrofolate + NADH + H+ (R07168, EC 1.5.1.54). Catalysed by methylenetetrahydrofolate reductase (NADH): metF (KB553_18460).
  2-Oxo-3-hydroxy-4-phosphobutanoate <=> O-Phospho-4-hydroxy-L-threonine. O-Phospho-4-hydroxy-L-threonine + 2-Oxoglutarate <=> 2-Oxo-3-hydroxy-4-phosphobutanoate + L-Glutamate (R05085, EC 2.6.1.52). Catalysed by phosphoserine aminotransferase: serC.
  3-Amino-2-oxopropyl phosphate <=> Pyridoxine phosphate. 3-Amino-2-oxopropyl phosphate + 1-Deoxy-D-xylulose 5-phosphate <=> Pyridoxine phosphate + Orthophosphate + 2 H2O (R05838, EC 2.6.99.2). Catalysed by pyridoxine 5-phosphate synthase: KB553_08035.
  Pyridoxine phosphate <=> Pyridoxal phosphate. Pyridoxine phosphate + Oxygen <=> Hydrogen peroxide + Pyridoxal phosphate (R00278, EC 1.4.3.5). Catalysed by pyridoxamine 5'-phosphate oxidase: pdxH (KB553_10790).
  D-Glyceraldehyde 3-phosphate <=> 3-Phospho-D-glycerate. D-Glyceraldehyde 3-phosphate + NADP+ + H2O <=> 3-Phospho-D-glycerate + NADPH + H+ (R01058, EC 1.2.1.9). Catalysed by glyceraldehyde-3-phosphate dehydrogenase (NADP+): KB553_05960.
  Thiamin monophosphate <=> Thiamine. Thiamin monophosphate + H2O <=> Thiamine + Orthophosphate (R02135, EC 3.1.3.1, 3.1.3.100). Catalysed by alkaline phosphatase: KB553_04025, KB553_13400; ribosome biogenesis GTPase / thiamine phosphate phosphatase: rsgA (KB553_01925).
  Thiamine <=> Thiamin diphosphate. ATP + Thiamine <=> AMP + Thiamin diphosphate (R00619, EC 2.7.6.2). Catalysed by thiamine pyrophosphokinase: KB553_10195.
  2-trans,6-trans-Farnesal <=> Farnesoic acid. 2-trans,6-trans-Farnesal + NAD+ + H2O <=> Farnesoic acid + NADH + H+ (R08146, EC 1.2.1.3). Catalysed by aldehyde dehydrogenase (NAD+): KB553_04760.
  Carbamoyl phosphate <=> N-Carbamoyl-L-aspartate. Carbamoyl phosphate + L-Aspartate <=> Orthophosphate + N-Carbamoyl-L-aspartate (R01397, EC 2.1.3.2). Catalysed by aspartate carbamoyltransferase catalytic subunit: KB553_00500.
  N-Carbamoyl-L-aspartate <=> (S)-Dihydroorotate. (S)-Dihydroorotate + H2O <=> N-Carbamoyl-L-aspartate (R01993, EC 3.5.2.3). Catalysed by dihydroorotase: KB553_18775.
  (S)-Dihydroorotate <=> Orotate. (S)-Dihydroorotate + Quinone <=> Orotate + Hydroquinone (R01868, EC 1.3.5.2). Catalysed by dihydroorotate dehydrogenase: KB553_16930.
  Orotate + 5-Phospho-alpha-D-ribose 1-diphosphate <=> Orotidine 5'-phosphate. Orotidine 5'-phosphate + Diphosphate <=> Orotate + 5-Phospho-alpha-D-ribose 1-diphosphate (R01870, EC 2.4.2.10). Catalysed by uridine monophosphate synthetase: pyrF (KB553_11600).
  Orotidine 5'-phosphate <=> UMP. Orotidine 5'-phosphate <=> UMP + CO2 (R00965, EC 4.1.1.23). Catalysed by uridine monophosphate synthetase: pyrF.
  Starch <=> Maltodextrin. Starch + n H2O <=> (n+1) Maltodextrin (R11261, EC 3.2.1.68). Catalysed by isoamylase: KB553_14295.
  L-Threonine <=> 2-Oxobutanoate. L-Threonine <=> 2-Oxobutanoate + Ammonia (R00996, EC 4.3.1.19). Catalysed by threonine dehydratase: ilvA (KB553_22505).
  (Gal)1 (GlcNAc)2 (S)1 <=> (Gal)1 (GlcNAc)1 (S)1. G13074 + H2O <=> G01391 + N-Acetyl-D-glucosamine (R07809, EC 3.2.1.52). Catalysed by hexosaminidase: KB553_22960.
  (Gal)1 (GlcNAc)2 (S)2 <=> (Gal)1 (GlcNAc)1 (S)1. G13073 + H2O <=> G01391 + N-Acetyl-D-glucosamine 6-sulfate (R07810, EC 3.2.1.52). Catalysed by hexosaminidase: KB553_22960.
  S-Adenosyl-L-homocysteine <=> S-Ribosyl-L-homocysteine. S-Adenosyl-L-homocysteine + H2O <=> S-Ribosyl-L-homocysteine + Adenine (R00194, EC 3.2.2.9). Catalysed by adenosylhomocysteine nucleosidase: KB553_03690.
  7,8-Dihydroneopterin 3'-triphosphate <=> 6-Pyruvoyltetrahydropterin. 7,8-Dihydroneopterin 3'-triphosphate <=> 6-Pyruvoyltetrahydropterin + Triphosphate (R04286, EC 4.2.3.12). Catalysed by 6-pyruvoyltetrahydropterin/6-carboxytetrahydropterin synthase: KB553_11000.
  (2R)-3-Sulfolactate <=> 3-Sulfopyruvate. (2R)-3-Sulfolactate + NAD+ <=> 3-Sulfopyruvate + NADH + H+ (R07136, EC 1.1.1.37). Catalysed by malate dehydrogenase: KB553_08860.
  N-Acetylornithine <=> L-Ornithine. N-Acetylornithine + H2O <=> Acetate + L-Ornithine (R00669, EC 3.5.1.16). Catalysed by acetylornithine deacetylase: KB553_00485.
  5-Carboxymethyl-2-hydroxymuconate <=> 5-Carboxy-2-oxohept-3-enedioate (R04379, EC 5.3.3.10). Catalysed by 5-carboxymethyl-2-hydroxymuconate isomerase: KB553_12185.
  L-Ribulose 5-phosphate <=> D-Xylulose 5-phosphate (R05850, EC 5.1.3.4). Catalysed by L-ribulose-5-phosphate 4-epimerase: KB553_00795.
  D-Galacturonate <=> D-Tagaturonate (R01983, EC 5.3.1.12). Catalysed by glucuronate isomerase: uxaC.
  L-Serine <=> Pyruvate. L-Serine <=> Pyruvate + Ammonia (R00220, EC 4.3.1.17, 4.3.1.19). Catalysed by L-serine dehydratase: KB553_22310; threonine dehydratase: ilvA.
  3-Aminopropanal <=> beta-Alanine. 3-Aminopropanal + NAD+ + H2O <=> beta-Alanine + NADH + H+ (R00904, EC 1.2.1.3). Catalysed by aldehyde dehydrogenase (NAD+): KB553_04760.
  8-Amino-7-(carboxyamino)nonanoate <=> Dethiobiotin. 8-Amino-7-(carboxyamino)nonanoate + ATP <=> Dethiobiotin + ADP + Orthophosphate (R12934, EC 6.3.3.3). Catalysed by dethiobiotin synthetase: bioD.
  L-Glutamate + L-Cysteine <=> gamma-L-Glutamyl-L-cysteine. ATP + L-Glutamate + L-Cysteine <=> ADP + Orthophosphate + gamma-L-Glutamyl-L-cysteine (R00894, EC 6.3.2.2). Catalysed by glutamate---cysteine ligase / carboxylate-amine ligase: KB553_04855.
  UDP-2-acetamido-2-deoxy-alpha-D-ribo-hex-3-uluronate <=> UDP-2-acetamido-3-amino-2,3-dideoxy-alpha-D-glucuronate. UDP-2-acetamido-2-deoxy-alpha-D-ribo-hex-3-uluronate + L-Glutamate <=> UDP-2-acetamido-3-amino-2,3-dideoxy-alpha-D-glucuronate + 2-Oxoglutarate (R10141, EC 2.6.1.98). Catalysed by UDP-2-acetamido-2-deoxy-ribo-hexuluronate aminotransferase: KB553_00255.
  Decaprenol phosphate + UDP-N-acetyl-D-glucosamine <=> GlcNAc-pyrophosphoryldecaprenol. UDP-N-acetyl-D-glucosamine + Decaprenol phosphate <=> UMP + GlcNAc-pyrophosphoryldecaprenol (R12075, EC 2.7.8.35). Catalysed by UDP-GlcNAc:undecaprenyl-phosphate/decaprenyl-phosphate GlcNAc-1-phosphate transferase: KB553_13550.
  GlcNAc-pyrophosphoryldecaprenol + dTDP-L-rhamnose <=> Rhamnosyl-N-acetyl-glucosaminyl-decaprenyl diphosphate. dTDP-L-rhamnose + GlcNAc-pyrophosphoryldecaprenol <=> dTDP + Rhamnosyl-N-acetyl-glucosaminyl-decaprenyl diphosphate (R12077, EC 2.4.1.289). Catalysed by N-acetylglucosaminyl-diphospho-decaprenol L-rhamnosyltransferase: KB553_17525, KB553_17550.
  N4-Acetylaminobutanal <=> 4-Acetamidobutanoate. N4-Acetylaminobutanal + NAD+ + H2O <=> 4-Acetamidobutanoate + NADH + H+ (R05050, EC 1.2.1.3). Catalysed by aldehyde dehydrogenase (NAD+): KB553_04760.
  (S)-Malate <=> Pyruvate + CO2. (S)-Malate + NADP+ <=> Pyruvate + CO2 + NADPH + H+ (R00216, EC 1.1.1.40). Catalysed by malate dehydrogenase (oxaloacetate-decarboxylating)(NADP+): KB553_19180.
  1-Acyl-sn-glycerol 3-phosphate <=> Phosphatidate. Phosphatidate + CoA <=> 1-Acyl-sn-glycerol 3-phosphate + Acyl-CoA (R02241, EC 2.3.1.51). Catalysed by 1-acyl-sn-glycerol-3-phosphate acyltransferase: KB553_19160.
  alpha-Carotene <=> Zeinoxanthin. alpha-Carotene + 2 Reduced ferredoxin + H+ + Oxygen <=> Zeinoxanthin + 2 Oxidized ferredoxin + H2O (R07530, EC 1.14.15.24). Catalysed by beta-carotene 3-hydroxylase: KB553_05570.
  Canthaxanthin <=> Phoenicoxanthin. Canthaxanthin + 2 Reduced ferredoxin + H+ + Oxygen <=> Phoenicoxanthin + 2 Oxidized ferredoxin + H2O (R07568, EC 1.14.15.24). Catalysed by beta-carotene 3-hydroxylase: KB553_05570.
  Phoenicoxanthin <=> Astaxanthin. Phoenicoxanthin + 2 Reduced ferredoxin + H+ + Oxygen <=> Astaxanthin + 2 Oxidized ferredoxin + H2O (R07572, EC 1.14.15.24). Catalysed by beta-carotene 3-hydroxylase: KB553_05570.
  Prephenate <=> 3-(4-Hydroxyphenyl)pyruvate. Prephenate + NAD+ <=> 3-(4-Hydroxyphenyl)pyruvate + CO2 + NADH + H+ (R01728, EC 1.3.1.12). Catalysed by prephenate dehydrogenase: KB553_22315.
  Succinate semialdehyde <=> Succinate. Succinate semialdehyde + NAD+ + H2O <=> Succinate + NADH + H+ (R00713, EC 1.2.1.16). Catalysed by succinate-semialdehyde dehydrogenase / glutarate-semialdehyde dehydrogenase: KB553_12685.
  Succinate semialdehyde <=> Succinate. Succinate semialdehyde + NADP+ + H2O <=> Succinate + NADPH + H+ (R00714, EC 1.2.1.16, 1.2.1.79). Catalysed by succinate-semialdehyde dehydrogenase / glutarate-semialdehyde dehydrogenase: KB553_12685.
  alpha-D-Glucose 6-phosphate <=> D-Glucose 1-phosphate. D-Glucose 1-phosphate <=> alpha-D-Glucose 6-phosphate (R00959, EC 5.4.2.2). Catalysed by phosphoglucomutase: KB553_04375.
  L-Arogenate <=> L-Phenylalanine. L-Arogenate <=> L-Phenylalanine + H2O + CO2 (R00691, EC 4.2.1.51). Catalysed by prephenate dehydratase: pheA.
  L-Glutamate 5-semialdehyde <=> L-Glutamate. L-Glutamate 5-semialdehyde + NADP+ + H2O <=> L-Glutamate + NADPH + H+ (R13148, EC 1.2.1.88). Catalysed by 1-pyrroline-5-carboxylate dehydrogenase: pruA (KB553_07670).
  Hexadecanoic acid <=> Palmitoyl-CoA. ATP + Hexadecanoic acid + CoA <=> AMP + Palmitoyl-CoA + Diphosphate (R01280, EC 6.2.1.3). Catalysed by long-chain-fatty-acid---CoA ligase: KB553_08005, KB553_22725.
  Ubiquinone + NADH + H+ => Ubiquinol + NAD+. Ubiquinone + NADH + H+ + 4 H+ <=> Ubiquinol + NAD+ + 4 H+ (R11945, EC 7.1.1.2). Catalysed by NADH-quinone oxidoreductase subunit A: KB553_19725; NADH-quinone oxidoreductase subunit B: KB553_19720; NADH-quinone oxidoreductase subunit C: KB553_19715; NADH-quinone oxidoreductase subunit D: nuoD (KB553_19710); NADH-quinone oxidoreductase subunit E: KB553_19705; NADH-quinone oxidoreductase subunit F: nuoF (KB553_19700); NADH-quinone oxidoreductase subunit G: KB553_19690; NADH-quinone oxidoreductase subunit H: nuoH (KB553_19685); NADH-quinone oxidoreductase subunit I: KB553_19680; NADH-quinone oxidoreductase subunit J: KB553_19675; NADH-quinone oxidoreductase subunit K: nuoK (KB553_19670); NADH-quinone oxidoreductase subunit L: nuoL (KB553_19665); NADH-quinone oxidoreductase subunit M: KB553_19660.
  D-Ribose 5-phosphate <=> 5-Phospho-alpha-D-ribose 1-diphosphate. ATP + D-Ribose 5-phosphate <=> AMP + 5-Phospho-alpha-D-ribose 1-diphosphate (R01049, EC 2.7.6.1). Catalysed by ribose-phosphate pyrophosphokinase: KB553_16760.
  2-Oxoadipate <=> Glutaryl-CoA. 2-Oxoadipate + CoA + NAD+ <=> Glutaryl-CoA + CO2 + NADH + H+ (R01933, EC 1.2.1.-). Catalysed by dihydrolipoyl dehydrogenase: lpdA; 2-oxoglutarate dehydrogenase E2 component (dihydrolipoamide succinyltransferase): KB553_04700, odhB.
  Cadaverine <=> N-Hydroxycadaverine. Cadaverine + FADH2 + Oxygen <=> N-Hydroxycadaverine + FAD + H2O (R13598, EC 1.14.13.-). Catalysed by putrescine/cadaverine/1,3-diaminopropane N-hydroxylase: KB553_09350, KB553_19535.
  Malonyl-[acyl-carrier protein] + Hexadecanoyl-[acp] <=> 3-Oxostearoyl-[acp]. Hexadecanoyl-[acp] + Malonyl-[acyl-carrier protein] <=> 3-Oxostearoyl-[acp] + Acyl-carrier protein + CO2 (R07762, EC 2.3.1.179, 2.3.1.41). Catalysed by 3-oxoacyl-[acyl-carrier-protein] synthase I: KB553_13765; 3-oxoacyl-[acyl-carrier-protein] synthase II: fabF, KB553_13705.
